One subsystem of Enterobacter-Hormaechei (paromita98/RECONSTRUCTION-OF-GENOME-SCALE-METABOLIC-MODEL), a genome-scale metabolic model of Enterobacter hormaechei: 21 reactions and 9 genes.

1. L-Leucine:2-oxoglutarate aminotransferase, EC 2.6.1.42
   2-Oxoglutarate + L-Leucine <=> L-Glutamate + 4MOP  (cytosol)
   KEGG R01090; MetaNetX MNXR96229

2. L-Valine:2-oxoglutarate aminotransferase, EC 2.6.1.42
   2-Oxoglutarate + L-Valine <=> L-Glutamate + 3-Methyl-2-oxobutanoate  (cytosol)
   KEGG R01214; MetaNetX MNXR96230

3. L-Isoleucine:2-oxoglutarate aminotransferase, EC 2.6.1.42
   2-Oxoglutarate + L-Isoleucine <=> L-Glutamate + 3MOP  (cytosol)
   KEGG R02199; MetaNetX MNXR96228

4. (R)-2,3-Dihydroxy-3-methylbutanoate:NADP+ oxidoreductase (isomerizing), EC 1.1.1.86, 1.1.1.89
   NADP + (2R)-2,3-dihydroxy-3-methylbutanoate <=> H+ + NADPH + (2S)-2-hydroxy-2-methyl-3-oxobutanoate  (cytosol)

5. (S)-2-Acetolactate pyruvate-lyase (carboxylating), EC 2.2.1.6, 4.1.3.18
   TPP + (2S)-2-hydroxy-2-methyl-3-oxobutanoate <=> Pyruvate + 2-Hydroxyethyl-ThPP  (cytosol)
   Genes: (NZ_CP035385_1_1179922_1181541 or NZ_CP035385_1_31207_32892 or NZ_CP035385_1_4676191_4674560 or NZ_CP035385_1_711461_713182) and NZ_CP035385_1_713187_713675

6. pyruvate:pyruvate acetaldehydetransferase (decarboxylating), EC 2.2.1.6, 4.1.3.18
   H+ + 2 Pyruvate => CO2 + ALCTT  (cytosol)
   Genes: (NZ_CP035385_1_1179922_1181541 or NZ_CP035385_1_31207_32892 or NZ_CP035385_1_4676191_4674560 or NZ_CP035385_1_711461_713182) and NZ_CP035385_1_713187_713675
   KEGG R00006; MetaNetX MNXR106335

7. 2-Acetolactate pyruvate-lyase (carboxylating), EC 2.2.1.6, 4.1.3.18
   ALCTT + TPP <=> Pyruvate + 2-Hydroxyethyl-ThPP  (cytosol)
   Genes: (NZ_CP035385_1_1179922_1181541 or NZ_CP035385_1_31207_32892 or NZ_CP035385_1_4676191_4674560 or NZ_CP035385_1_711461_713182) and NZ_CP035385_1_713187_713675
   KEGG R03050; MetaNetX MNXR107912

8. pyruvate:thiamin diphosphate acetaldehydetransferase (decarboxylating), EC 1.2.4.1
   H+ + Pyruvate + TPP => CO2 + 2-Hydroxyethyl-ThPP  (cytosol)
   Genes: ((NZ_CP035385_1_1179922_1181541 or NZ_CP035385_1_31207_32892 or NZ_CP035385_1_4676191_4674560 or NZ_CP035385_1_711461_713182) and NZ_CP035385_1_713187_713675) or NZ_CP035385_1_3354015_3352360
   KEGG R00014; MetaNetX MNXR102428

9. (S)-2-Aceto-2-hydroxybutanoate pyruvate-lyase (carboxylating), EC 2.2.1.6, 4.1.3.18
   2-Hydroxyethyl-ThPP + 2-Oxobutyrate <=> TPP + 2-Aceto-2-hydroxybutanoate  (cytosol)
   Genes: (NZ_CP035385_1_1179922_1181541 or NZ_CP035385_1_31207_32892 or NZ_CP035385_1_4676191_4674560 or NZ_CP035385_1_711461_713182) and NZ_CP035385_1_713187_713675

10. (S)-2-Aceto-2-hydroxybutanoate:NADP+ oxidoreductase (isomerizing), EC 1.1.1.86, 1.1.1.89
   2-Aceto-2-hydroxybutanoate <=> (R)-3-Hydroxy-3-methyl-2-oxopentanoate  (cytosol)

11. (R)-2,3-Dihydroxy-3-methylpentanoate:NADP+ oxidoreductase (isomerizing), EC 1.1.1.86, 1.1.1.89
   NADP + 2,3-Dihydroxy-3-methylvalerate <=> H+ + NADPH + (R)-3-Hydroxy-3-methyl-2-oxopentanoate  (cytosol)

12. ketol-acid reductoisomerase (2-Acetolactate), EC 1.1.1.86, 1.1.1.89
   H+ + NADPH + 2-Aceto-2-hydroxybutanoate <=> NADP + 2,3-Dihydroxy-3-methylvalerate  (cytosol)

13. (R)-2,3-Dihydroxy-3-methylpentanoate hydro-lyase, EC 4.2.1.9
   2,3-Dihydroxy-3-methylvalerate => H2O + 3MOP  (cytosol)
   Genes: NZ_CP035385_1_2838467_2836659 or NZ_CP035385_1_4673276_4671429 or NZ_CP035385_1_524389_526314

14. dihydroxy-acid dehydratase (2,3-dihydroxy-3-methylpentanoate), EC 4.2.1.9
   2,3-Dihydroxy-3-methylvalerate => H2O + (R)-2-Oxo-3-methylpentanoate  (cytosol)
   Genes: NZ_CP035385_1_2838467_2836659 or NZ_CP035385_1_4673276_4671429 or NZ_CP035385_1_524389_526314

15. pyruvate:2-oxobutanoate acetaldehydetransferase (decarboxylating), EC 2.2.1.6, 4.1.3.18
   H+ + Pyruvate + 2-Oxobutyrate => CO2 + 2-Aceto-2-hydroxybutanoate  (cytosol)
   Genes: (NZ_CP035385_1_1179922_1181541 or NZ_CP035385_1_31207_32892 or NZ_CP035385_1_4676191_4674560 or NZ_CP035385_1_711461_713182) and NZ_CP035385_1_713187_713675

16. pyruvate:pyruvate acetaldehydetransferase (decarboxylating), EC 2.2.1.6, 4.1.3.18
   H+ + 2 Pyruvate => CO2 + (2S)-2-hydroxy-2-methyl-3-oxobutanoate  (cytosol)
   Genes: (NZ_CP035385_1_1179922_1181541 or NZ_CP035385_1_31207_32892 or NZ_CP035385_1_4676191_4674560 or NZ_CP035385_1_711461_713182) and NZ_CP035385_1_713187_713675

17. (S)-2-Acetolactate methylmutase, EC 1.1.1.86, 1.1.1.89
   (2S)-2-hydroxy-2-methyl-3-oxobutanoate <=> 2-Oxo-3-hydroxyisovalerate  (cytosol)

18. (R)-2,3-Dihydroxy-3-methylbutanoate:NADP+ oxidoreductase (isomerizing), EC 1.1.1.86, 1.1.1.89
   NADP + 2,3-Dihydroxy-isovalerate <=> H+ + NADPH + 2-Oxo-3-hydroxyisovalerate  (cytosol)

19. 2,3-Dihydroxy-3-methylbutanoate:NADP+ oxidoreductase (isomerizing), EC 1.1.1.86, 1.1.1.89
   H+ + ALCTT + NADPH => NADP + 2,3-Dihydroxy-isovalerate  (cytosol)
   KEGG R03051; MetaNetX MNXR107913

20. 2,3-Dihydroxy-3-methylbutanoate hydro-lyase, EC 4.2.1.9
   2,3-Dihydroxy-isovalerate => H2O + 3-Methyl-2-oxobutanoate  (cytosol)
   Genes: NZ_CP035385_1_2838467_2836659 or NZ_CP035385_1_4673276_4671429 or NZ_CP035385_1_524389_526314
   KEGG R01209; MetaNetX MNXR106867

21. (R)-2,3-Dihydroxy-3-methylbutanoate hydro-lyase, EC 4.2.1.9
   (2R)-2,3-dihydroxy-3-methylbutanoate => H2O + 3-Methyl-2-oxobutanoate  (cytosol)
   Genes: NZ_CP035385_1_2838467_2836659 or NZ_CP035385_1_4673276_4671429 or NZ_CP035385_1_524389_526314

Subsystem: L-isoleucine biosynthesis III